AGORA2 Klebsiella pneumoniae subsp pneumoniae 12 3578: Histidine metabolism
Organism: Klebsiella pneumoniae subsp pneumoniae 12 3578
21 reactions and 41 genes.
Reactions are grouped by the subsystem they have in other AGORA2 strains.

reaction | equation | compartment | EC | gene rule | PMID
ATP phosphoribosyltransferase | ATP + 5-Phospho-alpha-D-ribose 1-diphosphate => Diphosphate + 1-(5-Phosphoribosyl)-ATP | cytoplasm | 2.4.2.17 | 1306950.3.2006_1.peg | -
phosphoribosyl-ATP pyrophosphatase | H2O + 1-(5-Phosphoribosyl)-ATP => H+ + Diphosphate + 1-(5-Phosphoribosyl)-AMP | cytoplasm | 3.6.1.31 | 1306950.3.2013_5_4.peg | -
phosphoribosyl-AMP cyclohydrolase | H2O + 1-(5-Phosphoribosyl)-AMP => 1-(5-Phosphoribosyl)-5-[(5-phosphoribosylamino)methylideneamino]imidazole-4-carboxamide | cytoplasm | 3.5.4.19 | 1306950.3.2013_5_4.peg | -
1-(5-phosphoribosyl)-5-[(5-phosphoribosylamino)methylideneamino)imidazole-4-carboxamide isomerase | 1-(5-Phosphoribosyl)-5-[(5-phosphoribosylamino)methylideneamino]imidazole-4-carboxamide <=> 5-[(5-phospho-1-deoxyribulos-1-ylamino)methylideneamino]-1-(5-phosphoribosyl)imidazole-4-carboxamide | cytoplasm | 5.3.1.16 | 1306950.3.2011_6.peg | -
Imidazole-glycerol-3-phosphate synthase | L-glutamine + 5-[(5-phospho-1-deoxyribulos-1-ylamino)methylideneamino]-1-(5-phosphoribosyl)imidazole-4-carboxamide => 5-Amino-1-(5-Phospho-D-ribosyl)imidazole-4-carboxamide + D-erythro-1-(Imidazol-4-yl)glycerol 3-phosphate + L-glutamate + H+ | cytoplasm | 2.4.2.- | 1306950.3.2010_7.peg | -
imidazoleglycerol-phosphate dehydratase | D-erythro-1-(Imidazol-4-yl)glycerol 3-phosphate => H2O + 3-(Imidazol-4-yl)-2-oxopropyl phosphate | cytoplasm | 4.2.1.19 | 1306950.3.2009_11_8.peg | -
Histidinol-phosphate aminotransferase (EC 2.6.1.9) | 2-Oxoglutarate + L-Histidinol phosphate <=> L-glutamate + 3-(Imidazol-4-yl)-2-oxopropyl phosphate | cytoplasm | 2.6.1.9 | 1306950.3.2008_9.peg | -
histidinol-phosphatase | H2O + L-Histidinol phosphate => L-Histidinol + phosphate | cytoplasm | 3.1.3.15 | 1306950.3.2009_11_8.peg | -
histidinol dehydrogenase | H2O + L-Histidinol + 2 NAD+ => 3 H+ + L-histidine + 2 NADH | cytoplasm | 1.1.1.23 | 1306950.3.2007_15.peg | -
Histidase | L-histidine => Ammonium + Urocanate | cytoplasm | 4.3.1.3 | J175_RS0122645 or WP_017900864.1 or J175_RS0122580 or WP_017900873.1 or WP_004204903.1 | -
Urocanase | H2O + Urocanate => 4-Imidazolone-5-propanoate | cytoplasm | 4.2.1.49 | J175_RS0122670 or WP_017900877.1 or J175_RS0109390 or WP_004886099.1 | -
Imidazolonepropionase | 4-Imidazolone-5-propanoate + H2O => N-Formimidoyl-L-glutamate + H+ | cytoplasm | 3.5.2.7 | WP_025999185.1 or WP_017900879.1 or J175_RS0122680 or J175_RS0109375 | -
formimidoylglutamase | N-Formimidoyl-L-glutamate + H2O + H+ => Formamide + L-glutamate | cytoplasm | 3.5.3.8 | J175_RS0109380 or J175_RS0124600 | -
N-Formimino-L-glutamate iminohydrolase | N-Formimidoyl-L-glutamate + H2O + H+ <=> N-Formyl-L-glutamate + Ammonium | cytoplasm | 3.5.3.8 | J175_RS0122630 | -
Nforglu[c] amidohydrolase irreversible | H2O + N-Formyl-L-glutamate => Formate + L-glutamate | cytoplasm | - | WP_017900880.1 or J175_RS0122685 | -
N-Formyl-L-aspartate amidohydrolase | H2O + N-Formyl-L-aspartate <=> L-aspartate + Formate | cytoplasm | - | J175_RS0100110 | -
Histidine Decarboxylase | H+ + L-histidine => CO2 + Histamine | cytoplasm | 4.1.1.22, 4.1.1.28 | J175_RS0111250 or WP_017899812.1 | -
L-histidinol:NAD+ oxidoreductase | L-Histidinol + NAD+ <=> H+ + L-Histidinal + NADH | cytoplasm | - | J175_RS0110160 or WP_017899704.1 or WP_017899704.1 or J175_RS0110160 | -
L-histidinal:NAD+ oxidoreductase | H2O + L-Histidinal + NAD+ => 2 H+ + L-histidine + NADH | cytoplasm | - | J175_RS0110160 or WP_017899704.1 or J175_RS0110160 or WP_017899704.1 | -
Imidazole Acetaldeyde Dehydrogenase | H2O + imidazole-4-acetaldehyde + NAD+ => 2 H+ + imidazol-4-ylacetate + NADH | cytoplasm | 1.2.1.3 | WP_004204088.1 or J175_RS0110930 or J175_RS0122255 or J175_RS0120060 or WP_017900837.1 or WP_017900624.1 or J175_RS0126405 or WP_017898961.1 or WP_004203784.1 | -
iad[c] amidohydrolase | H2O + Indole-3-acetamide => indole-3-acetate + Ammonium | cytoplasm | 3.5.1.4 | J175_RS0126675 or J175_RS0104405 | -

Genes: 1306950.3.2006_1.peg, J175_RS0109380, J175_RS0124600, J175_RS0122645, WP_017900864.1, J175_RS0122580, WP_017900873.1, WP_004204903.1, J175_RS0111250, WP_017899812.1, 1306950.3.2007_15.peg, J175_RS0110160, WP_017899704.1, 1306950.3.2009_11_8.peg, 1306950.3.2008_9.peg, 1306950.3.2010_7.peg, WP_004204088.1, J175_RS0110930, J175_RS0122255, J175_RS0120060, WP_017900837.1, WP_017900624.1, J175_RS0126405, WP_017898961.1, WP_004203784.1, J175_RS0126675, J175_RS0104405, WP_025999185.1, WP_017900879.1, J175_RS0122680, J175_RS0109375, J175_RS0100110, J175_RS0122630, WP_017900880.1, J175_RS0122685, 1306950.3.2013_5_4.peg, 1306950.3.2011_6.peg, J175_RS0122670, WP_017900877.1, J175_RS0109390, WP_004886099.1